AGORA2 Enterococcus faecalis 182970: Glycerophospholipid metabolism (part 2 of 2)
Organism: Enterococcus faecalis 182970
157 reactions and 20 genes.

80. isotetradecanoyl-glycerol-3-phosphate O-acyltransferase, EC 2.3.1.15
   Glycerol 3-phosphate + H+ + fa1coa,Iso-C14:0 CoA Isotetradecanoyl-CoA => 1-isotetradecanoyl-sn-glycerol 3-phosphate (12-methyl-tridecanoyl, iso-C14) + CoA  (cytosol)
   Genes: Q9I_RS15025 and unknown gene
   MetaNetX MNXR28664

81. isotetradecanoyl-1-acylglycerol-3-phosphate O-acyltransferase, EC 2.3.1.51
   1-isotetradecanoyl-sn-glycerol 3-phosphate (12-methyl-tridecanoyl, iso-C14) + fa1coa,Iso-C14:0 CoA Isotetradecanoyl-CoA => CoA + H+ + 1,2-diisotetradecanoyl-sn-glycerol 3-phosphate (12-methyl-tridecanoyl, iso-C14)  (cytosol)
   Genes: Q9I_RS10385
   MetaNetX MNXR28673

82. isotetradecanoyl-phosphatidate cytidylyltransferase, EC 2.7.7.41
   CTP + H+ + 1,2-diisotetradecanoyl-sn-glycerol 3-phosphate (12-methyl-tridecanoyl, iso-C14) => CDP-1,2-diisotetradecanoylglycerol (12-methyl-tridecanoyl, iso-C14) + Diphosphate  (cytosol)
   Genes: Q9I_RS09640
   MetaNetX MNXR80503

83. isotetradecanoyl-CDPdiacylglycerolsn-glycerol-3-phosphate 3-phosphatidyltransferase, EC 2.7.8.5
   CDP-1,2-diisotetradecanoylglycerol (12-methyl-tridecanoyl, iso-C14) + Glycerol 3-phosphate => CMP + H+ + Phosphatidylglycerophosphate (12-methyltridecanoyl, iso-C14)  (cytosol)
   Genes: Q9I_RS14820
   MetaNetX MNXR28718

84. isopentadecanoyl-glycerol-3-phosphate O-acyltransferase, EC 2.3.1.15
   Glycerol 3-phosphate + H+ + fa3coa,Iso-C15:0 CoA Isopentadecanoyl-CoA => 1-isopentadecanoyl-sn-glycerol 3-phosphate (13-methyl-tetradecanoyl, iso-C15) + CoA  (cytosol)
   Genes: unknown gene and Q9I_RS15025
   MetaNetX MNXR28665

85. isopentadecanoyl-1-acylglycerol-3-phosphate O-acyltransferase, EC 2.3.1.51
   1-isopentadecanoyl-sn-glycerol 3-phosphate (13-methyl-tetradecanoyl, iso-C15) + fa3coa,Iso-C15:0 CoA Isopentadecanoyl-CoA => CoA + H+ + 1,2-diisopentadecanoyl-sn-glycerol 3-phosphate (13-methyl-tetradecanoyl, iso-C15)  (cytosol)
   Genes: Q9I_RS10385
   MetaNetX MNXR28674

86. isopentadecanoyl-phosphatidate cytidylyltransferase, EC 2.7.7.41
   CTP + H+ + 1,2-diisopentadecanoyl-sn-glycerol 3-phosphate (13-methyl-tetradecanoyl, iso-C15) => CDP-1,2-diisopentadecanoylglycerol (13-methyl-tetradecanoyl, iso-C15) + Diphosphate  (cytosol)
   Genes: Q9I_RS09640
   MetaNetX MNXR80504

87. isopentadecanoyl-CDPdiacylglycerolsn-glycerol-3-phosphate 3-phosphatidyltransferase, EC 2.7.8.5
   CDP-1,2-diisopentadecanoylglycerol (13-methyl-tetradecanoyl, iso-C15) + Glycerol 3-phosphate => CMP + H+ + Phosphatidylglycerophosphate (13-methyltetradecanoyl, iso-C15)  (cytosol)
   Genes: Q9I_RS14820
   MetaNetX MNXR28719

88. isohexadecanoyl-glycerol-3-phosphate O-acyltransferase, EC 2.3.1.15
   Glycerol 3-phosphate + H+ + fa6coa,Iso-C16:0 CoA Isohexadecanoyl-CoA => 1-isohexadecanoyl-sn-glycerol 3-phosphate (14-methyl-pentadecanoyl, iso-C16) + CoA  (cytosol)
   Genes: unknown gene and Q9I_RS15025
   MetaNetX MNXR28667

89. isohexadecanoyl-1-acylglycerol-3-phosphate O-acyltransferase, EC 2.3.1.51
   1-isohexadecanoyl-sn-glycerol 3-phosphate (14-methyl-pentadecanoyl, iso-C16) + fa6coa,Iso-C16:0 CoA Isohexadecanoyl-CoA => CoA + H+ + 1,2-diisohexadecanoyl-sn-glycerol 3-phosphate (14-methyl-pentadecanoyl, iso-C16)  (cytosol)
   Genes: Q9I_RS10385
   MetaNetX MNXR28676

90. isohexadecanoyl-phosphatidate cytidylyltransferase, EC 2.7.7.41
   CTP + H+ + 1,2-diisohexadecanoyl-sn-glycerol 3-phosphate (14-methyl-pentadecanoyl, iso-C16) => CDP-1,2-diisohexadecanoylglycerol (14-methyl-pentadecanoyl, iso-C16) + Diphosphate  (cytosol)
   Genes: Q9I_RS09640
   MetaNetX MNXR80506

91. isohexadecanoyl-CDPdiacylglycerolsn-glycerol-3-phosphate 3-phosphatidyltransferase, EC 2.7.8.5
   CDP-1,2-diisohexadecanoylglycerol (14-methyl-pentadecanoyl, iso-C16) + Glycerol 3-phosphate => CMP + H+ + Phosphatidylglycerophosphate (14-methylpentadecanoyl, iso-C16)  (cytosol)
   Genes: Q9I_RS14820
   MetaNetX MNXR28721

92. isoheptadecanoyl-glycerol-3-phosphate O-acyltransferase, EC 2.3.1.15
   Glycerol 3-phosphate + fa11coa, Iso-C17:0 CoA Isoheptadecanoyl-CoA => 1-isoheptadecanoyl-sn-glycerol 3-phosphate (15-methyl-hexadecanoyl, iso-C17) + CoA  (cytosol)
   Genes: Q9I_RS15025 and unknown gene
   MetaNetX MNXR28662

93. isoheptadecanoyl-1-acylglycerol-3-phosphate O-acyltransferase, EC 2.3.1.51
   1-isoheptadecanoyl-sn-glycerol 3-phosphate (15-methyl-hexadecanoyl, iso-C17) + fa11coa, Iso-C17:0 CoA Isoheptadecanoyl-CoA => CoA + 1,2-diisoheptadecanoyl-sn-glycerol 3-phosphate (15-methyl-hexadecanoyl, iso-C17)  (cytosol)
   Genes: Q9I_RS10385
   MetaNetX MNXR28672

94. isoheptadecanoyl-phosphatidate cytidylyltransferase, EC 2.7.7.41
   CTP + H+ + 1,2-diisoheptadecanoyl-sn-glycerol 3-phosphate (15-methyl-hexadecanoyl, iso-C17) => CDP-1,2-diisoheptadecanoylglycerol (15-methyl-hexadecanoyl, iso-C17) + Diphosphate  (cytosol)
   Genes: Q9I_RS09640
   MetaNetX MNXR80501

95. isoheptadecanoyl-CDPdiacylglycerolsn-glycerol-3-phosphate 3-phosphatidyltransferase, EC 2.7.8.5
   CDP-1,2-diisoheptadecanoylglycerol (15-methyl-hexadecanoyl, iso-C17) + Glycerol 3-phosphate => CMP + H+ + Phosphatidylglycerophosphate (15-methyl-hexadecanoyl, iso-C17)  (cytosol)
   Genes: Q9I_RS14820
   MetaNetX MNXR28716

96. isoheptadecanoyl-Phosphatidylglycerophosphate phosphohydrolase, EC 3.1.3.27
   H2O + Phosphatidylglycerophosphate (15-methyl-hexadecanoyl, iso-C17) => Phosphatidylglycerol (15-methyl-hexadecanoyl, iso-C17) + phosphate  (cytosol)
   MetaNetX MNXR28722

97. isoheptadecanoyl-CDPdiacylglycerol-serine O-phosphatidyltransferase, EC 2.7.8.8
   CDP-1,2-diisoheptadecanoylglycerol (15-methyl-hexadecanoyl, iso-C17) + L-serine => CMP + H+ + Phosphatidylserine (15-methyl-hexadecanoyl, iso-C17)  (cytosol)
   MetaNetX MNXR28683

98. isoheptadecanoyl-phosphatidylserine decarboxylase, EC 4.1.1.65
   H+ + Phosphatidylserine (15-methyl-hexadecanoyl, iso-C17) => CO2 + Phosphatidylethanolamine (15-methyl-hexadecanoyl, iso-C17)  (cytosol)
   MetaNetX MNXR28689

99. isoheptadecanoyl-phosphatidic acid phosphatase, EC 3.1.3.4
   H2O + 1,2-diisoheptadecanoyl-sn-glycerol 3-phosphate (15-methyl-hexadecanoyl, iso-C17) => 1,2-Diisoheptadecanoyl-sn-glycerol + phosphate  (cytosol)
   MetaNetX MNXR28695

100. isoheptadecanoyl-Diacylglycerol kinase, EC 2.7.1.107
   1,2-Diisoheptadecanoyl-sn-glycerol + ATP => ADP + H+ + 1,2-diisoheptadecanoyl-sn-glycerol 3-phosphate (15-methyl-hexadecanoyl, iso-C17)  (cytosol)
   Genes: Q9I_RS09240
   MetaNetX MNXR28710

101. glycerol-3-phosphate cytidylyltransferase, EC 2.7.7.39
   CTP + Glycerol 3-phosphate + H+ => CDPglycerol + Diphosphate  (cytosol)
   Genes: Q9I_RS06710
   MetaNetX MNXR99874

102. Glycerol-3-Phosphate Dehydrogenase (NAD), EC 1.1.1.94
   Glycerol 3-phosphate + NAD+ <=> Dihydroxyacetone phosphate + H+ + NADH  (cytosol)
   Genes: Q9I_RS04010
   MetaNetX MNXR2438

103. Alkaline Phosphatase, EC 3.1.3.1
   Dihydroxyacetone phosphate + H2O => glycerone + phosphate  (cytosol)
   Genes: Q9I_RS15660
   MetaNetX MNXR662

104. glycerol-3-phosphate dehydrogenase (NADP), EC 1.1.1.94
   Glycerol 3-phosphate + NADP+ => Dihydroxyacetone phosphate + H+ + NADPH  (cytosol)
   Genes: Q9I_RS04010
   Rhea 11099; KEGG R00844; MetaNetX MNXR99877

105. glycerol 3 phosphate oxidase, EC 1.1.3.21
   Glycerol 3-phosphate + O2 => Dihydroxyacetone phosphate + Hydrogen peroxide  (cytosol)
   Genes: Q9I_RS07995
   MetaNetX MNXR14674

106. Phosphatidylserine syntase (n-C18:0), EC 2.7.8.8
   CDP-1,2-dioctadecanoylglycerol + L-serine => CMP + H+ + phosphatidylserine (dioctadecanoyl, n-C18:0)  (cytosol)
   MetaNetX MNXR69817

107. Phosphatidylserine decarboxylase (n-C18:0), EC 4.1.1.65
   H+ + phosphatidylserine (dioctadecanoyl, n-C18:0) => CO2 + phosphatidylethanolamine (dioctadecanoyl, n-C18:0)  (cytosol)
   MetaNetX MNXR69806

108. apolipoprotein N acyl transferase, EC 2.3.1.-
   Acetyl-CoA + H2O + 2,3,4,5-Tetrahydrodipicolinate <=> N Acetyl L 2 amino 6 oxopimelate + CoA  (cytosol)
   Genes: 1151194.3.162.peg
   MetaNetX MNXR7835

109. 6-carboxyhexanoate-CoA ligase, EC 6.2.1.14
   ATP + CoA + Pimelate => AMP + Pimeloyl-CoA + Diphosphate  (cytosol)
   MetaNetX MNXR1141

110. diacylglycerol kinase (n-C12:0), EC 2.7.1.107
   1,2-Diacyl-sn-glycerol (didodecanoyl, n-C12:0) + ATP => ADP + H+ + 1,2-didodecanoyl-sn-glycerol 3-phosphate  (cytosol)
   Genes: Q9I_RS09240
   MetaNetX MNXR94179

111. diacylglycerol kinase (n-C14:0), EC 2.7.1.107
   1,2-Diacyl-sn-glycerol (ditetradecanoyl, n-C14:0) + ATP => ADP + H+ + 1,2-ditetradecanoyl-sn-glycerol 3-phosphate  (cytosol)
   Genes: Q9I_RS09240
   MetaNetX MNXR94180

112. diacylglycerol kinase (n-C14:1), EC 2.7.1.107
   1,2-Diacyl-sn-glycerol (ditetradec-7-enoyl, n-C14:1) + ATP => ADP + H+ + 1,2-ditetradec-7-enoyl-sn-glycerol 3-phosphate  (cytosol)
   Genes: Q9I_RS09240
   MetaNetX MNXR94181

113. diacylglycerol kinase (n-C16:0), EC 2.7.1.107
   1,2-Diacyl-sn-glycerol (dihexadecanoyl, n-C16:0) + ATP => ADP + H+ + 1,2-dihexadecanoyl-sn-glycerol 3-phosphate  (cytosol)
   Genes: Q9I_RS09240
   MetaNetX MNXR82117

114. diacylglycerol kinase (n-C16:1), EC 2.7.1.107
   1,2-Diacyl-sn-glycerol (dihexadec-9-enoyl, n-C16:1) + ATP => ADP + H+ + 1,2-dihexadec-9-enoyl-sn-glycerol 3-phosphate  (cytosol)
   Genes: Q9I_RS09240
   MetaNetX MNXR94182

115. diacylglycerol kinase (n-C18:1), EC 2.7.1.107
   1,2-Diacyl-sn-glycerol (dioctadec-11-enoyl, n-C18:1) + ATP => ADP + H+ + 1,2-dioctadec-11-enoyl-sn-glycerol 3-phosphate  (cytosol)
   Genes: Q9I_RS09240
   MetaNetX MNXR94184

116. Glycerophosphodiester Phosphodiesterase (Glycerophosphocholine), EC 3.1.4.2, 3.1.4.46
   sn-Glycero-3-phosphocholine + H2O => Choline + Glycerol 3-phosphate + H+  (cytosol)
   Genes: Q9I_RS07890 or Q9I_RS12635
   Rhea 16064; KEGG R01030; MetaNetX MNXR100410

117. anteisopentadecanoyl-Diacylglycerol kinase, EC 2.7.1.107
   1,2-Dianteisopentadecanoyl-sn-glycerol + ATP => ADP + H+ + 1,2-dianteisopentadecanoyl-sn-glycerol 3-phosphate (12-methyl-tetradecanoyl, anteiso-C15)  (cytosol)
   Genes: Q9I_RS09240
   MetaNetX MNXR28714

118. isohexadecanoyl-Diacylglycerol kinase, EC 2.7.1.107
   1,2-Diisohexadecanoyl-sn-glycerol + ATP => ADP + H+ + 1,2-diisohexadecanoyl-sn-glycerol 3-phosphate (14-methyl-pentadecanoyl, iso-C16)  (cytosol)
   Genes: Q9I_RS09240
   MetaNetX MNXR28715

119. isopentadecanoyl-Diacylglycerol kinase, EC 2.7.1.107
   1,2-Diisopentadecanoyl-sn-glycerol + ATP => ADP + H+ + 1,2-diisopentadecanoyl-sn-glycerol 3-phosphate (13-methyl-tetradecanoyl, iso-C15)  (cytosol)
   Genes: Q9I_RS09240
   MetaNetX MNXR28713

120. isotetradecanoyl-Diacylglycerol kinase, EC 2.7.1.107
   1,2-Diisotetradecanoyl-sn-glycerol + ATP => ADP + H+ + 1,2-diisotetradecanoyl-sn-glycerol 3-phosphate (12-methyl-tridecanoyl, iso-C14)  (cytosol)
   Genes: Q9I_RS09240
   MetaNetX MNXR28712

121. Lysophospholipase L1 (2-acylglycerophosphoethanolamine, n-C12:0), EC 3.1.1.5
   1-Acyl-sn-glycero-3-phosphoethanolamine (n-C12:0) + H2O => laurate + sn-Glycero-3-phosphoethanolamine + H+  (cytosol)
   Genes: Q9I_RS16825
   MetaNetX MNXR94194

122. Glycerophosphodiester phosphodiesterase (Glycerophosphoethanolamine), EC 3.1.4.46
   sn-Glycero-3-phosphoethanolamine + H2O => Ethanolamine + Glycerol 3-phosphate + H+  (cytosol)
   Genes: Q9I_RS12635 or Q9I_RS07890
   MetaNetX MNXR2803

123. Lysophospholipase L1 (2-acylglycerophosphoethanolamine, n-C14:0), EC 3.1.1.5
   1-Acyl-sn-glycero-3-phosphoethanolamine (n-C14:0) + H2O => sn-Glycero-3-phosphoethanolamine + H+ + tetradecanoate (n-C14:0)  (cytosol)
   Genes: Q9I_RS16825
   MetaNetX MNXR3277

124. Lysophospholipase L1 (2-acylglycerophosphoethanolamine, n-C14:1), EC 3.1.1.5
   1-Acyl-sn-glycero-3-phosphoethanolamine (n-C14:1) + H2O => sn-Glycero-3-phosphoethanolamine + H+ + tetradecenoate (n-C14:1)  (cytosol)
   Genes: Q9I_RS16825
   MetaNetX MNXR94195

125. Lysophospholipase L1 (2-acylglycerophosphoethanolamine, n-C16:0), EC 3.1.1.5
   1-Acyl-sn-glycero-3-phosphoethanolamine (n-C16:0) + H2O => sn-Glycero-3-phosphoethanolamine + H+ + Hexadecanoate (n-C16:0)  (cytosol)
   Genes: Q9I_RS16825
   MetaNetX MNXR3279

126. Lysophospholipase L1 (2-acylglycerophosphoethanolamine, n-C16:1), EC 3.1.1.5
   1-Acyl-sn-glycero-3-phosphoethanolamine (n-C16:1) + H2O => sn-Glycero-3-phosphoethanolamine + H+ + Hexadecenoate (n-C16:1)  (cytosol)
   Genes: Q9I_RS16825
   MetaNetX MNXR94196

127. Lysophospholipase L1 (2-acylglycerophosphoethanolamine, n-C18:0), EC 3.1.1.5
   1-Acyl-sn-glycero-3-phosphoethanolamine (n-C18:0) + H2O => sn-Glycero-3-phosphoethanolamine + H+ + octadecanoate (n-C18:0)  (cytosol)
   Genes: Q9I_RS16825
   MetaNetX MNXR80382

128. Lysophospholipase L1 (2-acylglycerophosphoethanolamine, n-C18:1), EC 3.1.1.5
   1-Acyl-sn-glycero-3-phosphoethanolamine (n-C18:1) + H2O => sn-Glycero-3-phosphoethanolamine + H+ + octadecenoate (n-C18:1)  (cytosol)
   Genes: Q9I_RS16825
   MetaNetX MNXR80383

129. Lysophospholipase L1 (2-acylglycerophosphoglycerol, n-C12:0), EC 3.1.1.5
   1-Acyl-sn-glycero-3-phosphoglycerol (n-C12:0) + H2O => laurate + Glycerophosphoglycerol + H+  (cytosol)
   Genes: Q9I_RS16825
   MetaNetX MNXR94197

130. Glycerophosphodiester phosphodiesterase (Glycerophosphoglycerol), EC 3.1.4.46
   Glycerophosphoglycerol + H2O => Glycerol 3-phosphate + Glycerol + H+  (cytosol)
   Genes: Q9I_RS07890 or Q9I_RS12635
   MetaNetX MNXR69183

131. Lysophospholipase L1 (2-acylglycerophosphoglycerol, n-C14:0), EC 3.1.1.5
   1-Acyl-sn-glycero-3-phosphoglycerol (n-C14:0) + H2O => Glycerophosphoglycerol + H+ + tetradecanoate (n-C14:0)  (cytosol)
   Genes: Q9I_RS16825
   MetaNetX MNXR94198

132. Lysophospholipase L1 (2-acylglycerophosphoglycerol, n-C14:1), EC 3.1.1.5
   1-Acyl-sn-glycero-3-phosphoglycerol (n-C14:1) + H2O => Glycerophosphoglycerol + H+ + tetradecenoate (n-C14:1)  (cytosol)
   Genes: Q9I_RS16825
   MetaNetX MNXR94199

133. Lysophospholipase L1 (2-acylglycerophosphoglycerol, n-C16:0), EC 3.1.1.5
   1-Acyl-sn-glycero-3-phosphoglycerol (n-C16:0) + H2O => Glycerophosphoglycerol + H+ + Hexadecanoate (n-C16:0)  (cytosol)
   Genes: Q9I_RS16825
   MetaNetX MNXR94200

134. Lysophospholipase L1 (2-acylglycerophosphoglycerol, n-C16:1), EC 3.1.1.5
   1-Acyl-sn-glycero-3-phosphoglycerol (n-C16:1) + H2O => Glycerophosphoglycerol + H+ + Hexadecenoate (n-C16:1)  (cytosol)
   Genes: Q9I_RS16825
   MetaNetX MNXR94201

135. Lysophospholipase L1 (2-acylglycerophosphoglycerol, n-C18:0), EC 3.1.1.5
   1-Acyl-sn-glycero-3-phosphoglycerol (n-C18:0) + H2O => Glycerophosphoglycerol + H+ + octadecanoate (n-C18:0)  (cytosol)
   Genes: Q9I_RS16825
   MetaNetX MNXR94202

136. Lysophospholipase L1 (2-acylglycerophosphoglycerol, n-C18:1), EC 3.1.1.5
   1-Acyl-sn-glycero-3-phosphoglycerol (n-C18:1) + H2O => Glycerophosphoglycerol + H+ + octadecenoate (n-C18:1)  (cytosol)
   Genes: Q9I_RS16825
   MetaNetX MNXR69346

137. Lysophospholipase L2 (2-acylglycerophosphotidate, n-C12:0), EC 3.1.1.5
   2-dodecanoyl-sn-glycerol 3-phosphate + H2O => laurate + Glycerol 3-phosphate + 2 H+  (cytosol)
   Genes: Q9I_RS16825
   MetaNetX MNXR69347

138. Lysophospholipase L2 (2-acylglycerophosphotidate, n-C14:0), EC 3.1.1.5
   2-tetradecanoyl-sn-glycerol 3-phosphate + H2O => Glycerol 3-phosphate + 2 H+ + tetradecanoate (n-C14:0)  (cytosol)
   Genes: Q9I_RS16825
   MetaNetX MNXR69348

139. Lysophospholipase L2 (2-acylglycerophosphotidate, n-C14:1), EC 3.1.1.5
   2-tetradec-7-enoyl-sn-glycerol 3-phosphate + H2O => Glycerol 3-phosphate + 2 H+ + tetradecenoate (n-C14:1)  (cytosol)
   Genes: Q9I_RS16825
   MetaNetX MNXR69349

140. Lysophospholipase L2 (2-acylglycerophosphotidate, n-C16:0), EC 3.1.1.5
   2-hexadecanoyl-sn-glycerol 3-phosphate + H2O => Glycerol 3-phosphate + 2 H+ + Hexadecanoate (n-C16:0)  (cytosol)
   Genes: Q9I_RS16825
   MetaNetX MNXR83224

141. Lysophospholipase L2 (2-acylglycerophosphotidate, n-C16:1), EC 3.1.1.5
   2-hexadec-9-enoyl-sn-glycerol 3-phosphate + H2O => Glycerol 3-phosphate + 2 H+ + Hexadecenoate (n-C16:1)  (cytosol)
   Genes: Q9I_RS16825
   MetaNetX MNXR80385

142. Lysophospholipase L2 (2-acylglycerophosphotidate, n-C18:0), EC 3.1.1.5
   2-octadecanoyl-sn-glycerol 3-phosphate + H2O => Glycerol 3-phosphate + 2 H+ + octadecanoate (n-C18:0)  (cytosol)
   Genes: Q9I_RS16825
   MetaNetX MNXR83225

143. Lysophospholipase L2 (2-acylglycerophosphotidate, n-C18:1), EC 3.1.1.5
   2-octadec-11-enoyl-sn-glycerol 3-phosphate + H2O => Glycerol 3-phosphate + 2 H+ + octadecenoate (n-C18:1)  (cytosol)
   Genes: Q9I_RS16825
   MetaNetX MNXR69352

144. Lysophospholipase L2 (2-acylglycerophosphoethanolamine, n-C12:0), EC 3.1.1.5
   2-Acyl-sn-glycero-3-phosphoethanolamine (n-C12:0) + H2O => laurate + sn-Glycero-3-phosphoethanolamine + H+  (cytosol)
   Genes: Q9I_RS16825
   MetaNetX MNXR94217

145. Lysophospholipase L2 (2-acylglycerophosphoethanolamine, n-C14:0), EC 3.1.1.5
   2-Acyl-sn-glycero-3-phosphoethanolamine (n-C14:0) + H2O => sn-Glycero-3-phosphoethanolamine + H+ + tetradecanoate (n-C14:0)  (cytosol)
   Genes: Q9I_RS16825
   MetaNetX MNXR3312

146. Lysophospholipase L2 (2-acylglycerophosphoethanolamine, n-C14:1), EC 3.1.1.5
   2-Acyl-sn-glycero-3-phosphoethanolamine (n-C14:1) + H2O => sn-Glycero-3-phosphoethanolamine + H+ + tetradecenoate (n-C14:1)  (cytosol)
   Genes: Q9I_RS16825
   MetaNetX MNXR94218

147. Lysophospholipase L2 (2-acylglycerophosphoethanolamine, n-C16:0), EC 3.1.1.5
   2-Acyl-sn-glycero-3-phosphoethanolamine (n-C16:0) + H2O => sn-Glycero-3-phosphoethanolamine + H+ + Hexadecanoate (n-C16:0)  (cytosol)
   Genes: Q9I_RS16825
   MetaNetX MNXR69370

148. Lysophospholipase L2 (2-acylglycerophosphoethanolamine, n-C16:1), EC 3.1.1.5
   2-Acyl-sn-glycero-3-phosphoethanolamine (n-C16:1) + H2O => sn-Glycero-3-phosphoethanolamine + H+ + Hexadecenoate (n-C16:1)  (cytosol)
   Genes: Q9I_RS16825
   MetaNetX MNXR94219

149. Lysophospholipase L2 (2-acylglycerophosphoethanolamine, n-C18:0), EC 3.1.1.5
   2-Acyl-sn-glycero-3-phosphoethanolamine (n-C18:0) + H2O => sn-Glycero-3-phosphoethanolamine + H+ + octadecanoate (n-C18:0)  (cytosol)
   Genes: Q9I_RS16825
   MetaNetX MNXR69371

150. Lysophospholipase L2 (2-acylglycerophosphoethanolamine, n-C18:1), EC 3.1.1.5
   2-Acyl-sn-glycero-3-phosphoethanolamine (n-C18:1) + H2O => sn-Glycero-3-phosphoethanolamine + H+ + octadecenoate (n-C18:1)  (cytosol)
   Genes: Q9I_RS16825
   MetaNetX MNXR94220

151. Lysophospholipase L2 (2-acylglycerophosphoglycerol, n-C12:0), EC 3.1.1.5
   2-Acyl-sn-glycero-3-phosphoglycerol (n-C12:0) + H2O => laurate + Glycerophosphoglycerol + H+  (cytosol)
   Genes: Q9I_RS16825
   MetaNetX MNXR94221

152. Lysophospholipase L2 (2-acylglycerophosphoglycerol, n-C14:0), EC 3.1.1.5
   2-Acyl-sn-glycero-3-phosphoglycerol (n-C14:0) + H2O => Glycerophosphoglycerol + H+ + tetradecanoate (n-C14:0)  (cytosol)
   Genes: Q9I_RS16825
   MetaNetX MNXR94222

153. Lysophospholipase L2 (2-acylglycerophosphoglycerol, n-C14:1), EC 3.1.1.5
   2-Acyl-sn-glycero-3-phosphoglycerol (n-C14:1) + H2O => Glycerophosphoglycerol + H+ + tetradecenoate (n-C14:1)  (cytosol)
   Genes: Q9I_RS16825
   MetaNetX MNXR94223

154. Lysophospholipase L2 (2-acylglycerophosphoglycerol, n-C16:0), EC 3.1.1.5
   2-Acyl-sn-glycero-3-phosphoglycerol (n-C16:0) + H2O => Glycerophosphoglycerol + H+ + Hexadecanoate (n-C16:0)  (cytosol)
   Genes: Q9I_RS16825
   MetaNetX MNXR94224

155. Lysophospholipase L2 (2-acylglycerophosphoglycerol, n-C16:1), EC 3.1.1.5
   2-Acyl-sn-glycero-3-phosphoglycerol (n-C16:1) + H2O => Glycerophosphoglycerol + H+ + Hexadecenoate (n-C16:1)  (cytosol)
   Genes: Q9I_RS16825
   MetaNetX MNXR94225

156. Lysophospholipase L2 (2-acylglycerophosphoglycerol, n-C18:0), EC 3.1.1.5
   2-Acyl-sn-glycero-3-phosphoglycerol (n-C18:0) + H2O => Glycerophosphoglycerol + H+ + octadecanoate (n-C18:0)  (cytosol)
   Genes: Q9I_RS16825
   MetaNetX MNXR94226

157. Lysophospholipase L2 (2-acylglycerophosphoglycerol, n-C18:1), EC 3.1.1.5
   2-Acyl-sn-glycero-3-phosphoglycerol (n-C18:1) + H2O => Glycerophosphoglycerol + H+ + octadecenoate (n-C18:1)  (cytosol)
   Genes: Q9I_RS16825
   MetaNetX MNXR94227